Pentose and glucuronate interconversions in Salmonella enterica subsp enterica serovar Enteritidis str 596866 22
Subsystem of AGORA2 Salmonella enterica subsp enterica serovar Enteritidis str 596866 22, a genome-scale metabolic model of Salmonella enterica subsp enterica serovar Enteritidis str 596866 22, version 2.01. It holds 16 reactions and 19 genes.

reaction | equation | compartment | EC | gene rule | PMID
A5PISO: arabinose-5-phosphate isomerase | D-ribulose 5-phosphate(2-) <=> D-Arabinose 5-phosphate | cytosol | 5.3.1.13 | SEEE6622_RS28835 | -
ALTRH: altronate hydrolase | D-Altronate => 2-Dehydro-3-deoxy-D-gluconate + H2O | cytosol | 4.2.1.7 | SEEE6622_RS34865 | -
DDGLK: 2-dehydro-3-deoxygluconokinase | 2-Dehydro-3-deoxy-D-gluconate + ATP => 2-Dehydro-3-deoxy-D-gluconate 6-phosphate + ADP + H+ | cytosol | 2.7.1.178, 2.7.1.45 | SEEE6622_RS41025 | -
ARAI: L-arabinose isomerase | L-arabinose <=> L-Ribulose | cytosol | 5.3.1.4 | SEEE6622_RS37200 | -
GUI1: glucuronate isomerase (D-glucuronate) | D-glucuronate <=> D-Fructuronate | cytosol | 5.3.1.12 | SEEE6622_RS29700 | -
MANAO: Mannonate oxidoreductase | D-Mannonate + NAD+ <=> D-Fructuronate + H+ + NADH | cytosol | 1.1.1.57 | SEEE6622_RS45645 or SEEE6622_RS29705 or SEEE6622_RS29965 | -
GUI2: glucuronate isomerase (D-galacturonate) | D-Galacturonate <=> D-Tagaturonate | cytosol | 5.3.1.12 | SEEE6622_RS29700 | -
KG6PDC: 3-keto-L-gulonate 6-phosphate decarboxylase | 3-keto-L-gulonate-6-phosphate + H+ => CO2 + L-Xylulose 5-phosphate | cytosol | 4.1.1.85 | SEEE6622_RS33345 | -
RB5PE: L-ribulose-5-phosphate 3-epimerase | L-Ribulose 5-phosphate <=> L-Xylulose 5-phosphate | cytosol | 5.1.3.22, 5.-.-.- | 910414.3.2033_37.peg or 910414.3.237_38.peg or 910414.3.3543_38.peg or 910414.3.4566_38.peg | -
LCARRy: Lacaldehyde reductase (R-propane-1,2-diol forming), NADPH | H+ + (R)-lactaldehyde + NADPH <=> (R)-propane-1,2-diol + NADP+ | cytosol | 1.1.1.21 | SEEE6622_RS39315 | -
MNNH: D-mannonate hydrolyase | D-Mannonate => 2-Dehydro-3-deoxy-D-gluconate + H2O | cytosol | 4.2.1.8 | SEEE6622_RS29710 | -
RBP4E: L-ribulose-phosphate 4-epimerase | L-Ribulose 5-phosphate <=> D-xylulose 5-phosphate(2-) | cytosol | 5.1.3.4 | SEEE6622_RS37205 | -
RMK2: Rhamnulokinase | ATP + L-xylulose <=> ADP + H+ + L-Xylulose 1-phosphate | cytosol | 2.7.1.5 | SEEE6622_RS25230 | -
XYLI1: xylose isomerase | aldehydo-D-xylose <=> D-xylulose | cytosol | 5.3.1.5 | SEEE6622_RS41285 | -
3DGUR: 3-Dehydro-L-gulonate:NAD+ 2-oxidoreductase | 3-dehydro-L-gulonate + NADP+ <=> (4R,5S)-4,5,6-trihydroxy-2,3-dioxohexanoate + H+ + NADPH | cytosol | 1.1.1.130 | SEEE6622_RS41320 | -
DOGULNR: 2,3 dioxo-L-gulonate reductase | (4R,5S)-4,5,6-trihydroxy-2,3-dioxohexanoate + H+ + NADH => 3-dehydro-L-gulonate + NAD+ | cytosol | 1.1.1.- | SEEE6622_RS41320 | -